Pyrimidine metabolism - Helicobacter pylori 35A
KEGG pathway hpo00240
Organism: Helicobacter pylori 35A (Prokaryotes > Bacteria > Campylobacterota > Helicobacter)
Derived from the reference map by orthology, which does not show that the pathway is active here.
Class: Metabolism > Nucleotide metabolism

[Pyrimidine deoxyribonucleotide biosynthesis, UDP => dTTP (module M00938, complete in this genome)]
1. UDP => dUDP. dUDP + Thioredoxin disulfide + H2O <=> Thioredoxin + UDP (R02018, EC 1.17.4.1). Catalysed by ribonucleoside-diphosphate reductase alpha chain: HMPREF4655_20920; ribonucleoside-diphosphate reductase beta chain: HMPREF4655_21280.
2. dUDP <=> dUTP. ATP + dUDP <=> ADP + dUTP (R02331, EC 2.7.4.6). Catalysed by nucleoside-diphosphate kinase: HMPREF4655_20438.
3. dUTP => dUMP. dUTP + H2O <=> dUMP + Diphosphate (R02100, EC 3.6.1.23). Catalysed by dUTP diphosphatase: dut (HMPREF4655_20731).
4. dUMP => dTMP. 5,10-Methylenetetrahydrofolate + dUMP + NADPH + H+ <=> Tetrahydrofolate + dTMP + NADP+ (R06613, EC 2.1.1.148). Catalysed by thymidylate synthase (FAD): thyX (HMPREF4655_20125).
5. dTMP => dTDP. ATP + dTMP <=> ADP + dTDP (R02094, EC 2.7.4.9). Catalysed by dTMP kinase: tmk (HMPREF4655_20072).
6. dTDP <=> dTTP. ATP + dTDP <=> ADP + dTTP (R02093, EC 2.7.4.6). Catalysed by nucleoside-diphosphate kinase: HMPREF4655_20438.

[Pyrimidine ribonucleotide biosynthesis, UMP => UDP/UTP,CDP/CTP (module M00052, complete in this genome)]
1. UMP <=> UDP. ATP + UMP <=> ADP + UDP (R00158, EC 2.7.4.22). Catalysed by uridylate kinase: pyrH (HMPREF4655_20822).
2. UDP <=> UTP. ATP + UDP <=> ADP + UTP (R00156, EC 2.7.4.6). Catalysed by nucleoside-diphosphate kinase: HMPREF4655_20438.
3. UTP => CTP. ATP + UTP + Ammonia <=> ADP + Orthophosphate + CTP (R00571, EC 6.3.4.2). Catalysed by CTP synthase: pyrG (HMPREF4655_20590). Alternatively: ATP + UTP + L-Glutamine + H2O <=> ADP + Orthophosphate + CTP + L-Glutamate (R00573, EC 6.3.4.2). Catalysed by CTP synthase: pyrG.
4. CTP <=> CDP. ATP + CDP <=> ADP + CTP (R00570, EC 2.7.4.6). Catalysed by nucleoside-diphosphate kinase: HMPREF4655_20438.

[Deoxyribonucleotide biosynthesis, ADP/GDP/CDP/UDP => dATP/dGTP/dCTP/dUTP (module M00053, complete in this genome)]
1. ADP => dADP. dADP + Thioredoxin disulfide + H2O <=> Thioredoxin + ADP (R02017, EC 1.17.4.1). Catalysed by ribonucleoside-diphosphate reductase alpha chain: HMPREF4655_20920; ribonucleoside-diphosphate reductase beta chain: HMPREF4655_21280.
2. dADP => dATP. ATP + dADP <=> ADP + dATP (R01137, EC 2.7.4.6). Catalysed by nucleoside-diphosphate kinase: HMPREF4655_20438.
3. New starting compound: GDP => dGDP. dGDP + Thioredoxin disulfide + H2O <=> GDP + Thioredoxin (R02019, EC 1.17.4.1). Catalysed by ribonucleoside-diphosphate reductase alpha chain: HMPREF4655_20920; ribonucleoside-diphosphate reductase beta chain: HMPREF4655_21280.
4. dGDP => dGTP. ATP + dGDP <=> ADP + dGTP (R01857, EC 2.7.4.6). Catalysed by nucleoside-diphosphate kinase: HMPREF4655_20438.
5. New starting compound: CDP => dCDP. dCDP + Thioredoxin disulfide + H2O <=> Thioredoxin + CDP (R02024, EC 1.17.4.1). Catalysed by ribonucleoside-diphosphate reductase alpha chain: HMPREF4655_20920; ribonucleoside-diphosphate reductase beta chain: HMPREF4655_21280.
6. dCDP <=> dCTP. ATP + dCDP <=> ADP + dCTP (R02326, EC 2.7.4.6). Catalysed by nucleoside-diphosphate kinase: HMPREF4655_20438.
7. New starting compound: UDP => dUDP. Reaction R02018 (HMPREF4655_20920, HMPREF4655_21280), as in step 1 of module M00938.
8. dUDP <=> dUTP. Reaction R02331 (HMPREF4655_20438), as in step 2 of module M00938.

[De novo pyrimidine biosynthesis, glutamine (+ PRPP) => UMP (module M00051, partly present)]
1. L-Glutamine => Carbamoyl phosphate. 2 ATP + L-Glutamine + HCO3- + H2O <=> 2 ADP + Orthophosphate + L-Glutamate + Carbamoyl phosphate (R00575, EC 6.3.5.5). Catalysed by carbamoyl-phosphate synthase large subunit: carB (HMPREF4655_21152); carbamoyl-phosphate synthase small subunit: carA (HMPREF4655_21428).
2. Carbamoyl phosphate => N-Carbamoyl-L-aspartate. Carbamoyl phosphate + L-Aspartate <=> Orthophosphate + N-Carbamoyl-L-aspartate (R01397, EC 2.1.3.2). Catalysed by aspartate carbamoyltransferase catalytic subunit: pyrB (HMPREF4655_20608).
3. N-Carbamoyl-L-aspartate <=> (S)-Dihydroorotate. (S)-Dihydroorotate + H2O <=> N-Carbamoyl-L-aspartate (R01993, EC 3.5.2.3). Catalysed by dihydroorotase: HMPREF4655_20508, pyrC (HMPREF4655_21020).
4. (S)-Dihydroorotate <=> Orotate. (S)-Dihydroorotate + Quinone <=> Orotate + Hydroquinone (R01868, EC 1.3.5.2). Catalysed by dihydroorotate dehydrogenase: pyrD (HMPREF4655_20680).
5. Orotate + 5-Phospho-alpha-D-ribose 1-diphosphate <=> Orotidine 5'-phosphate. Orotidine 5'-phosphate + Diphosphate <=> Orotate + 5-Phospho-alpha-D-ribose 1-diphosphate (R01870, EC 2.4.2.10). Catalysed by orotate phosphoribosyltransferase: pyrE (HMPREF4655_21449).
6. Orotidine 5'-phosphate => UMP. Orotidine 5'-phosphate <=> UMP + CO2 (R00965, EC 4.1.1.23). Catalysed by orotidine-5'-phosphate decarboxylase: pyrF (HMPREF4655_20211).

[Further reactions]
3-Oxopropanoate => 3-Hydroxypropanoate. 3-Hydroxypropanoate + NADP+ <=> 3-Oxopropanoate + NADPH + H+ (R09289, EC 1.1.1.-). Catalysed by 3-hydroxy acid dehydrogenase / malonic semialdehyde reductase: HMPREF4655_21286.
UMP => Uridine. UMP + H2O <=> Uridine + Orthophosphate (R00963, EC 3.1.3.5). Catalysed by 5'/3'-nucleotidase: surE (HMPREF4655_21163).
dUMP => dUDP. ATP + dUMP <=> ADP + dUDP (R02098, EC 2.7.4.9). Catalysed by dTMP kinase: tmk.
dUMP => Deoxyuridine. dUMP + H2O <=> Deoxyuridine + Orthophosphate (R02102, EC 3.1.3.5). Catalysed by 5'/3'-nucleotidase: surE.
dTMP => Thymidine. dTMP + H2O <=> Thymidine + Orthophosphate (R01569, EC 3.1.3.5). Catalysed by 5'/3'-nucleotidase: surE.
dTTP => dTMP. dTTP + H2O <=> dTMP + Diphosphate (R11323, EC 3.6.1.-). Catalysed by nucleoside triphosphate pyrophosphatase: maf (HMPREF4655_21431).
UTP => UMP. UTP + H2O <=> UMP + Diphosphate (R00662, EC 3.6.1.-). Catalysed by nucleoside triphosphate pyrophosphatase: maf.
CTP => CMP. CTP + H2O <=> CMP + Diphosphate (R00515, EC 3.6.1.-). Catalysed by nucleoside triphosphate pyrophosphatase: maf.
CMP => Cytidine. CMP + H2O <=> Cytidine + Orthophosphate (R00511, EC 3.1.3.5). Catalysed by 5'/3'-nucleotidase: surE.
dCMP => Deoxycytidine. dCMP + H2O <=> Deoxycytidine + Orthophosphate (R01664, EC 3.1.3.5). Catalysed by 5'/3'-nucleotidase: surE.
2'-Deoxy-5-hydroxymethylcytidine-5'-diphosphate => 2'-Deoxy-5-hydroxymethylcytidine-5'-triphosphate. 2'-Deoxy-5-hydroxymethylcytidine-5'-diphosphate + ATP <=> 2'-Deoxy-5-hydroxymethylcytidine-5'-triphosphate + ADP (R00139, EC 2.7.4.6). Catalysed by nucleoside-diphosphate kinase: HMPREF4655_20438.
dCTP => dUTP. dCTP + H2O <=> dUTP + Ammonia (R02325, EC 3.5.4.13). Catalysed by dCTP deaminase: dcd (HMPREF4655_21273).
2',3'-Cyclic UMP => 3'-UMP. 2',3'-Cyclic UMP + H2O <=> 3'-UMP (R03538, EC 3.1.4.16). Catalysed by 2',3'-cyclic-nucleotide 2'-phosphodiesterase / 3'-nucleotidase: HMPREF4655_20350.
3'-UMP => Uridine. 3'-UMP + H2O <=> Uridine + Orthophosphate (R01877, EC 3.1.3.6). Catalysed by 2',3'-cyclic-nucleotide 2'-phosphodiesterase / 3'-nucleotidase: HMPREF4655_20350; 5'/3'-nucleotidase: surE.
2',3'-Cyclic CMP => 3'-CMP. 2',3'-Cyclic CMP + H2O <=> 3'-CMP (R03929, EC 3.1.4.16). Catalysed by 2',3'-cyclic-nucleotide 2'-phosphodiesterase / 3'-nucleotidase: HMPREF4655_20350.
3'-CMP => Cytidine. 3'-CMP + H2O <=> Cytidine + Orthophosphate (R02370, EC 3.1.3.6). Catalysed by 2',3'-cyclic-nucleotide 2'-phosphodiesterase / 3'-nucleotidase: HMPREF4655_20350; 5'/3'-nucleotidase: surE.

[Modules complete in this genome]
Pyrimidine ribonucleotide biosynthesis, UMP => UDP/UTP,CDP/CTP (M00052)
Deoxyribonucleotide biosynthesis, ADP/GDP/CDP/UDP => dATP/dGTP/dCTP/dUTP (M00053)
Pyrimidine deoxyribonucleotide biosynthesis, UDP => dTTP (M00938)
